Organism: Rattus norvegicus
Category: Metabolic

## Reactions and transport
1. NADH + Dihydroxyacetone phosphate + Hydrogen Ion => NAD + Glycerol 3-phosphate; catalysed by Glycerol-3-phosphate dehydrogenase [NAD(+)], cytoplasmic (Gpd1l)
2. Glycerol 3-phosphate + cis-Vaccenoyl-CoA => Coenzyme A + LPA(18:1(11Z)/0:0); catalysed by Glycerol-3-phosphate acyltransferase 2, mitochondrial (Gpat2)
3. Transport: LPA(18:1(11Z)/0:0) [Mitochondrial Outer Membrane] => LPA(18:1(11Z)/0:0) [Endoplasmic Reticulum Membrane]
4. Stearidonoyl-CoA + LPA(18:1(11Z)/0:0) => Coenzyme A + PA(18:1(11Z)/18:4(6Z,9Z,12Z,15Z)); catalysed by 1-acylglycerol-3-phosphate O-acyltransferase 1
5. Water + PA(18:1(11Z)/18:4(6Z,9Z,12Z,15Z)) => DG(18:1(11Z)/18:4(6Z,9Z,12Z,15Z)/0:0) + Phosphate; catalysed by Lipin 2
6. DG(18:1(11Z)/18:4(6Z,9Z,12Z,15Z)/0:0) + Gondoyl-CoA => Coenzyme A + TG(18:1(11Z)/18:4(6Z,9Z,12Z,15Z)/20:1(11Z)); catalysed by Diacylglycerol O-acyltransferase (Dgat1)

## Linked pathways
Glycolysis via Dihydroxyacetone phosphate

## Proteins
Glycerol-3-phosphate dehydrogenase [NAD(+)] (Gpd1l, D3ZAP9); Glycerol-3-phosphate acyltransferase 2, mitochondrial (Gpat2, D3ZI76); 1-acylglycerol-3-phosphate O-acyltransferase 1; Lipin 2; Diacylglycerol O-acyltransferase 1 (Dgat1, Q9ERM3)

## Metabolites
Coenzyme A; DG(18:1(11Z)/18:4(6Z,9Z,12Z,15Z)/0:0); Dihydroxyacetone phosphate; Glycerol 3-phosphate; Gondoyl-CoA; Hydrogen Ion; LPA(18:1(11Z)/0:0); NAD; NADH; PA(18:1(11Z)/18:4(6Z,9Z,12Z,15Z)); Phosphate; Stearidonoyl-CoA; TG(18:1(11Z)/18:4(6Z,9Z,12Z,15Z)/20:1(11Z)); Water; cis-Vaccenoyl-CoA

## Summary
A triglyceride (TG, triacylglycerol, TAG, or triacylglyceride) is an ester derived from glycerol and three fatty acids. Triglycerides are the main constituents of body fat in humans and other animals, as well as vegetable fat. They are also present in the blood to enable the bidirectional transference of adipose fat and blood glucose from the liver, and are a major component of human skin oils (Wikipedia). De novo biosynthesis of triglycerides is also known as the phosphatidic acid pathway, and it is mainly associated with the liver and adipose tissue. All membrane-localized enzymes are coloured dark green in the image. First, dihydroxyacetone phosphate (or glycerone phosphate) from glycolysis is used by the cytosolic enzyme glycerol-3-phosphate dehydrogenase [NAD(+)] to synthesize sn-glycerol 3-phosphate. Second, the mitochondrial outer membrane enzyme glycerol-3-phosphate acyltransferase esterifies an acyl-group to the sn-1 position of sn-glycerol 3-phosphate to form 1-acyl-sn-glycerol 3-phosphate (lysophosphatidic acid or LPA). The next three steps are localized to the endoplasmic reticulum membrane. The enzyme 1-acyl-sn-glycerol-3-phosphate acyltransferase converts LPA into phosphatidic acid (1,2-diacyl-sn-glycerol 3-phosphate) by esterifying an acyl-group to the sn-2 position of the glycerol backbone. Next, magnesium-dependent phosphatidate phosphatase catalyzes the conversion of phosphatidic acid into diacylglycerol. Last, the enzyme diacylglycerol O-acyltransferase synthesizes triacylglycerol from diacylglycerol and a fatty acyl-CoA.

Pathway: De Novo Triacylglycerol Biosynthesis TG(18:1(11Z)/18:4(6Z,9Z,12Z,15Z)/20:1(11Z)) (SMP0090225, PW091245)